iJL208 with inactive CHTNDAe (jclachance/iJL208): Pyruvate Metabolism
Organism: an organism or community that the file does not name
3 reactions and 3 genes.

- Acetate + ATP <=> Acetyl phosphate + ADP in the cytosol. acetate kinase (EC 2.7.2.1, 2.7.2.15), encoded by ackA [Mfl044].
- Acetyl-CoA + Phosphate <=> Acetyl phosphate + Coenzyme A in the cytosol. phosphotransacetylase (EC 2.3.1.8), encoded by Mfl043.
- L-Lactate + Nicotinamide adenine dinucleotide <=> H+ + Nicotinamide adenine dinucleotide - reduced + Pyruvate in the cytosol. L-lactate dehydrogenase (EC 1.1.1.27), encoded by ldh [Mfl596].

Genes: ackA, ldh, Mfl043